2014_06_19_bad_fd_off (marichards/methanococcus), a genome-scale metabolic model of an organism or community that the file does not name: subsystems with one or two reactions
The model file names no subsystems; reactions are grouped by the subsystem or pathway that their identifiers have in BiGG, VMH, KEGG or MetaCyc, so a group may be only a fragment of its pathway.

Benzoate degradation
1. 4-Carboxymuconolactone carboxy-lyase, EC 4.1.1.44
   H + 4-Carboxymuconolactone → 3-oxoadipate-enol-lactone + CO2  (cytosol)
   Genes: mmp0807 or mmp0486

Lysine degradation
1. L-Lysine 2,3-aminomutase, EC 5.4.3.2
   L-Lysine ⇌ L-beta-Lysine  (cytosol)
   Genes: mmp0861
2. 6-Amino-2-oxohexanoate cyclation
   2-Oxo-6-aminocaproate → H + H2O + delta1-Piperideine-2-carboxylate  (cytosol)

Selenocompound metabolism
1. ATP:selenide, water phosphotransferase, EC 2.7.9.3
   H2O + ATP + Selenide ⇌ 2 H + Phosphate + AMP + Selenophosphate  (cytosol)
   Genes: mmp1723

superpathway of chorismate metabolism
1. GTP 7,8-8,9-dihydrolase, EC 3.5.4.16
   H2O + GTP → H + Formate + 7_8-Dihydroneopterin_3'-triphosphate  (cytosol)
   Genes: mmp0034
2. 1,4-dihydroxy-2-naphthoate octaprenyltransferase, EC 2.5.1.74
   H + Farnesylfarnesylgeraniol + 1-4-Dihydroxy-2-naphthoate → CO2 + PPi + 2-Demethylmenaquinol_8  (cytosol)

D-Alanine metabolism
1. L-Alanine racemase, EC 5.1.1.1
   L-Alanine ⇌ D-Alanine  (cytosol)
   Genes: mmp1512
2. D-AlanineD-Alanine ligase (ADP-forming), EC 6.3.2.4
   ATP + 2 D-Alanine → H + Phosphate + ADP + Ala-Ala  (cytosol)

Glycerolipid metabolism
1. Glycerol:NAD+ oxidoreductase, EC 1.1.1.-, 1.1.1.1, 1.1.1.21
   NAD + Glycerol ⇌ H + NADH + D-Glyceraldehyde  (cytosol)
   Genes: mmp0802
2. ATP:glycerol 3-phosphotransferase, EC 2.7.1.30
   ATP + Glycerol → ADP + Glycerol-3-phosphate  (cytosol)

Butanoate metabolism
1. Acetoacetate:CoA ligase (AMP-forming), EC 6.2.1.16
   H + CoA + ATP + Acetoacetate → PPi + AMP + Acetoacetyl-CoA  (cytosol)
   Genes: mmp0566

Glyoxylate and dicarboxylate metabolism
1. Formate:NAD+ oxidoreductase, EC 1.17.1.9, 1.2.1.2
   Formate + NAD → CO2 + NADH  (cytosol)
   Genes: mmp0138 or mmp0139 or mmp1297 or mmp1298
2. R-Tartrate hydro-lyase, EC 4.2.1.32
   Tartrate → H2O + Oxaloacetate  (cytosol)
   Genes: mmp01548 or mmp0130

Pyruvate metabolism
1. ATP:pyruvate,water phosphotransferase, EC 2.7.9.2
   H2O + ATP + Pyruvate → H + Phosphate + Phosphoenolpyruvate + AMP  (cytosol)
   Genes: mmp1094
2. Acetyl-CoA:formate C-acetyltransferase, EC 2.3.1.54
   CoA + Pyruvate → Acetyl-CoA + Formate  (cytosol)
   Genes: mmp0580

Carbon fixation in photosynthetic organisms
1. D-Fructose 6-phosphate:D-glyceraldehyde-3-phosphate glycolaldehyde, EC 2.2.1.1
   D-fructose-6-phosphate + Glyceraldehyde3-phosphate ⇌ D-Xylulose5-phosphate + D-Erythrose4-phosphate  (cytosol)
   Genes: mmp1113 or mmp1115

long-chain fatty acid activation
1. fatty-acid--CoA ligase (octadecanoate), EC 6.2.1.3
   H + CoA + ATP + Octadecanoate (n-C18:0) → PPi + AMP + Stearyl CoA n C180CoA C39H66N7O17P3S  (cytosol)
   Genes: mmp0566
2. fatty-acid--CoA ligase (tetradecanoate), EC 6.2.1.3
   H + CoA + ATP + Myristic_acid → PPi + AMP + Myristoyl-CoA  (cytosol)
   Genes: mmp0566

Pentose and glucuronate interconversions
1. UTP:alpha-D-glucose-1-phosphate uridylyltransferase, EC 2.7.7.9
   UTP + Glucose-1-phosphate ⇌ PPi + UDP-glucose  (cytosol)
   Genes: mmp1091
2. UDPglucose:NAD+ oxidoreductase, EC 1.1.1.22
   H2O + 2 NAD + UDP-glucose ⇌ 3 H + 2 NADH + UDPglucuronate  (cytosol)
   Genes: mmp0706

superpathway of purine nucleotides de novo biosynthesis II
1. glycinamide ribonucleotide transformylase, EC 2.1.2.-
   Formate + ATP + GAR → H + Phosphate + ADP + N-Formyl-GAR  (cytosol)
   Genes: mmp0123

superpathway of histidine, purine, and pyrimidine biosynthesis
1. dihydoorotic acid dehydrogenase (quinone8), EC 1.3.3.1, 1.3.5.2
   Ubiquinone-8 + S-Dihydroorotate → Ubiquinol-8 + Orotate  (cytosol)
   Genes: mmp0439 and mmp0919

Fructose and mannose metabolism
1. L-Fuculose-1-phosphate lactaldehyde-lyase, EC 4.1.2.17
   L-Fuculose1-phosphate ⇌ Glycerone-phosphate + L-Lactaldehyde  (cytosol)
   Genes: mmp1187
2. D-Mannose 6-phosphate 1,6-phosphomutase, EC 5.4.2.8
   D-mannose-6-phosphate ⇌ D-Mannose1-phosphate  (cytosol)
   Genes: mmp1372 or mmp1077

Fatty acid biosynthesis
1. Palmitate:CoA ligase (AMP-forming), EC 6.2.1.3
   H + CoA + ATP + Palmitate → PPi + AMP + Palmitoyl-CoA  (cytosol)
   Genes: mmp0566
2. beta-ketoacyl-ACP synthase (2), EC 2.3.1.180
   CO2 + CoA + Acetoacetyl-ACP → H + Acetyl-CoA + Malonyl-acyl-carrierprotein-  (cytosol)
   Genes: mmp1211

Synthesis and degradation of ketone bodies
1. (S)-3-Hydroxy-3-methylglutaryl-CoA acetoacetyl-CoA-lyase, EC 2.3.3.10, 4.1.3.5
   Acetyl-CoA + H2O + Acetoacetyl-CoA → H + CoA + HMG-CoA  (cytosol)
   Genes: mmp1211

Galactose metabolism
1. UDPglucose 4-epimerase, EC 5.1.3.2
   UDP-glucose ⇌ UDP-galactose  (cytosol)
   Genes: mmp1090

Phenylalanine metabolism
1. L-Phenylalanine:2-oxoglutarate aminotransferase, EC 2.6.1.1, 2.6.1.5, 2.6.1.57
   2-Oxoglutarate + L-Phenylalanine ⇌ L-Glutamate + Phenylpyruvate  (cytosol)
   Genes: mmp1072 or (mmp1216 and mmp1527)
2. acetaldehyde:NAD+ oxidoreductase (CoA-acetylating), EC 1.2.1.10
   CoA + NAD + Acetaldehyde ⇌ H + Acetyl-CoA + NADH  (cytosol)
   Genes: mmp1423

Polyketide sugar unit biosynthesis
1. dTDP-4-amino-4,6-dideoxy-D-glucose:2-oxoglutarate aminotransferase, EC 2.6.1.33
   2-Oxoglutarate + dTDP-4-amino-4_6-dideoxy-D-glucose ⇌ L-Glutamate + dTDP-4-oxo-6-deoxy-D-glucose  (cytosol)
   Genes: mmp0351

aerobic respiration I (cytochrome c)
1. succinate dehydrogenase (irreversible), EC 1.3.5.1, 1.3.99.1
   Succinate + Ubiquinone-8 ⇌ Fumarate + Ubiquinol-8  (cytosol)
   Genes: (mmp1277 and mmp1067) or mmp1277

enterobacterial common antigen biosynthesis
1. UDP-N-acetylglucosamine:undecaprenylphosphate N-acetylglucosamine -1-phosphate transferase, EC 2.7.8.33
   UDP-N-acetylglucosamine + Undecaprenylphosphate ⇌ UMP + Undecaprenyl_diphospho_N-acetyl-glucosamine  (cytosol)
   Genes: mmp1423

rubber biosynthesis
1. Farnesyl diphosphate:Isopentenyl diphosphate farnesyl transferase, EC 2.5.1.-
   Isopentenyldiphosphate + Farnesyldiphosphate → PPi + trans_trans_cis-Geranylgeranyl_diphosphate  (cytosol)
   Genes: mmp1345

Carbon fixation pathways in prokaryotes
1. Succinate:(acceptor) oxidoreductase, EC 1.3.99.1
   Fumarate + FADH2 → Succinate + FAD  (cytosol)
   Genes: mmp1277 and mmp1067

(aminomethyl)phosphonate degradation
1. Pyrophosphate phosphohydrolase, EC 3.6.1.1
   H2O + PPi → 2 H + 2 Phosphate  (cytosol)
   Genes: mmp0219

aminopropanol phosphate biosynthesis II
1. L-2-amino-3-oxobutanoate decarboxylation (spontaneous)
   CO2 + Aminoacetone ⇌ H + L-2-Amino-acetoacetate  (cytosol)

Tropane, piperidine and pyridine alkaloid biosynthesis
1. 2-Aminoadipate 6-semialdehyde, EC 1.4.1.18
   2-Aminoadipate_6-semialdehyde → H + H2O + delta1-Piperideine-6-L-carboxylate  (cytosol)

Sulfur metabolism
1. hydrogen-sulfide:NADP+ oxidoreductase, EC 1.8.1.2, 1.8.2.2
   4 H + Sulfite + 3 NADPH → 3 H2O + 3 NADP + H2S  (cytosol)
   Genes: mmp0078

heptadecane biosynthesis
1. acyl-[acyl-carrier-protein] synthetase  (n-C18:0), EC 6.2.1.20
   H + ATP + Octadecanoate (n-C18:0) + ACP → PPi + AMP + Octadecanoyl-ACP  (cytosol)

L-lysine biosynthesis I
1. L-Aspartate-4-semialdehyde hydro-lyase (adding pyruvate and, EC 4.2.1.52
   L-Aspartate4-semialdehyde + Pyruvate → H + 2 H2O + Dihydrodipicolinate  (cytosol)
   Genes: mmp0576

L-isoleucine degradation I
1. (S)-3-methyl-2-oxopentanoate:NAD+ 2-oxidoreductase, EC 1.2.1.-, 1.2.1.25
   CoA + NAD + 3MOP → CO2 + NADH + 2-Methylbutyryl-CoA  (cytosol)
   Genes: mmp1259

L-leucine degradation I
1. 4-Methyl-2-oxopentanoate:NAD+ oxidoreductase, EC 1.2.1.25
   CoA + NAD + 4MOP → CO2 + NADH + Isovaleryl-CoA  (cytosol)

Lipid A-core biosynthesis (E. coli K-12)
1. heptosyltransferase I (LPS core synthesis), EC 2.4.-.-
   ADP-L-glycero-D-manno-heptose + kdo2-lipid_a → ADP + heptosyl-kdo2-lipidA  (cytosol)
2. heptosyltransferase II (LPS core synthesis), EC 2.-.-.-
   ADP-L-glycero-D-manno-heptose + heptosyl-kdo2-lipidA → ADP + heptosyl-heptosyl-kdo2-lipidA  (cytosol)

Taurine and hypotaurine metabolism
1. Taurine, 2-oxoglutarate:O2 oxidoreductase (sulfite-forming), EC 1.14.11.17
   2-Oxoglutarate + O2 + Taurine → CO2 + Sulfite + Succinate + Aminoacetaldehyde  (cytosol)
2. ATP:acetate phosphotransferase, EC 2.7.2.1, 2.7.2.15
   ADP + Acetylphosphate → H + Acetate + ATP  (cytosol)

Glycerophospholipid metabolism
1. sn-Glycerol-3-phosphate:NAD+ 2-oxidoreductase, EC 1.1.1.8, 1.1.1.94
   H + NADH + Glycerone-phosphate → NAD + Glycerol-3-phosphate  (cytosol)

superpathway of (Kdo)2-lipid A biosynthesis
1. D-Arabinose-5-phosphate ketol-isomerase, EC 5.3.1.13
   D-Ribulose5-phosphate → D-Arabinose5-phosphate  (cytosol)
   Genes: mmp1016

beta-Alanine metabolism
1. L-Aspartate 1-carboxy-lyase, EC 4.1.1.11, 4.1.1.15
   H + L-Aspartate → CO2 + beta-Alanine  (cytosol)
2. (R)-Pantoate:beta-alanine ligase (AMP-forming), EC 6.3.2.1
   ATP + Pantoate + beta-Alanine → PPi + AMP + PAN  (cytosol)
   Genes: mmp0087

ophiobolin F biosynthesis
1. GGTT, EC 2.5.1.81
   Isopentenyldiphosphate + Geranylgeranyl_diphosphate → PPi + pendp  (cytosol)
   Genes: mmp0045

Fatty Acid Degradation
1. Acetyl-CoA:acetyl-CoA C-acetyltransferase, EC 2.3.1.9
   2 Acetyl-CoA → CoA + Acetoacetyl-CoA  (cytosol)
   Genes: mmp1212

Exchange
1. GramNegativeBiomass auto biomass
   0.246697 L-Arginine + 0.00309647 CoA + 0.127801 L-Methionine + 35.5403 H2O + 0.427934 L-Alanine + 0.211073 L-Threonine + 0.00309647 NADP + 0.00309647 Mg + 0.00309647 Menaquinone_8 + 0.00309647 NAD + 0.00309647 Riboflavin + 40.1102 ATP + 0.200831 L-Aspartate + 0.50987 Glycine + 0.285438 L-Lysine + 0.179456 L-Serine + 0.00309647 Siroheme + 0.00309647 Fe2 + 0.0841036 CTP + 0.135407 GTP + 0.00309647 Putrescine + 0.00309647 Spermidine + 0.219088 L-Glutamate + 0.219088 L-Glutamine + 0.0214393 dATP + 0.0761465 L-Cysteine + 0.0214393 TTP + 0.375389 L-Leucine + 0.00309647 K + 0.00309647 S-Adenosyl-L-methionine + Protein_biosynthesis + 0.0908319 UTP + 0.120677 L-Tyrosine + DNA_replication + 0.00309647 Co2 + 0.200831 L-Asparagine + 0.00309647 FAD + 0.00309647 Ubiquinone-8 + 0.0250106 Bactoprenyl_diphosphate + 0.0472019 L-Tryptophan + 0.0106076 dCTP + 0.00309647 Pyridoxal_phosphate + 0.184355 L-Proline + 0.00309647 TPP + RNA_transcription + 0.241799 L-Isoleucine + 0.154519 L-Phenylalanine + 0.0106076 dGTP + 0.0792636 L-Histidine + 0.00309647 Cl- + 0.352233 L-Valine + 0.00309647 Sulfate + 0.00309647 2-Demethylmenaquinone_8 + 0.00309647 fe3 + 0.0250106 Peptidoglycan_polymer_n_subunits + 0.010648 Isoheptadecanoylcardiolipin_B._subtilis + 0.010648 Stearoylcardiolipin_B._subtilis + 0.010648 Diisoheptadecanoylphosphatidylethanolamine + 0.010648 Diisoheptadecanoylphosphatidylglycerol + 0.00309647 GSH + 0.010648 Dianteisoheptadecanoylphosphatidylethanolamine + 0.00309647 Ca2 + 0.010648 Dianteisoheptadecanoylphosphatidylglycerol + 0.00309647 5-Methyltetrahydrofolate + 0.00309647 Tetrahydrofolate + 0.0250106 core_oligosaccharide_lipid_A + 0.010648 Phosphatidylglycerol_dioctadecanoyl + 0.00309647 Calomide + 0.010648 Anteisoheptadecanoylcardiolipin_B._subtilis + 0.00309647 ACP + 0.010648 phosphatidylethanolamine_dioctadecanoyl + 0.00309647 10-Formyltetrahydrofolate + 0.00309647 Heme → 40 H + 39.9969 Phosphate + 40 ADP + 0.484612 PPi + 0.00309647 Dimethylbenzimidazole + 0.00309647 apo-ACP + Biomass + 0.0250106 Peptidoglycan_polymer_n-1_subunits + 0.00309647 Cobinamide  (cytosol)

ATP biosynthesis
1. ATP synthase (four protons for one ATP) (periplasm), EC 3.6.3.14, 7.1.2.2
   Phosphate [cytosol] + ADP [cytosol] + 4 H [extracellular space] → 3 H [cytosol] + H2O [cytosol] + ATP [cytosol]
   Genes: mmp1038 and mmp1039 and mmp1040 and mmp1041 and mmp1042 and mmp1043 and mmp1044 and mmp1045 and mmp1046

glycolysis V (Pyrococcus)
1. ADP:D-glucose 6-phosphotransferase, EC 2.7.1.147
   ADP + (2R,3S,4R,5R)-2,3,4,5,6-pentahydroxyhexanal ⇌ D-glucose-6-phosphate + AMP  (cytosol)
   Genes: mmp1296

pyruvate fermentation to acetate and lactate I
1. Pyruvate oxidoreductase (NAD), EC 1.2.1.-, 1.2.1.M10, 1.2.4.1
   CO2 + Acetyl-CoA + NADH ⇌ CoA + NAD + Pyruvate  (cytosol)

coenzyme M biosynthesis I
1. sulfomethyl thiazolidine synthase
   L-Cysteine + sulfoacetaldehyde ⇌ H2O + 2-(sulfomethyl)thiazolidine-4-carboxylate  (cytosol)
2. coenzyme M synthase
   H2O + sulfoethylcysteine ⇌ NH3 + CoM + Pyruvate  (cytosol)

mixed acid fermentation
1. Formate-hydrogen lyase
   H + Formate → CO2 + H2  (cytosol)
   Genes: mmp1298

superpathway of branched chain amino acid biosynthesis
1. ketol-acid reductoisomerase (2-Acetolactate), EC 1.1.1.86
   H + NADPH + 2-Aceto-2-hydroxybutanoate ⇌ NADP + 2_3-Dihydroxy-3-methylvalerate  (cytosol)
   Genes: mmp0654